Histidine metabolism in an organism or community that the file does not name
Subsystem of SRR9205696.asm1 (Gibbons-Lab/2021_microbiome_course_data), a genome-scale metabolic model of an organism or community that the file does not name. It holds 21 reactions and 15 genes.
The model file names no subsystems; reactions are grouped by the subsystem or pathway that their identifiers have in BiGG, VMH, KEGG or MetaCyc, so a group may be only a fragment of its pathway.

1. Allantoate amidinohydrolase  reversible, EC 3.5.3.4
   Allantoate + H2O ⇌ (-)-Ureidoglycolate + Urea  (cytosol)

2. N-Formyl-L-glutamate amidohydrolase, EC 3.5.1.68
   N-Formyl-L-glutamate + H2O → Formate + L-Glutamate + H+  (cytosol)

3. Histidinol-phosphate transaminase, EC 2.6.1.9
   L-Glutamate + 3-(Imidazol-4-yl)-2-oxopropyl phosphate → 2-Oxoglutarate + L-Histidinol phosphate  (cytosol)
   Genes: k141_20_30

4. Histidinol-phosphatase, EC 3.1.3.15
   H2O + L-Histidinol phosphate → L-Histidinol + Phosphate  (cytosol)
   Genes: k141_20_31 or k141_58_19

5. Histidinol dehydrogenase, cytosol, EC 1.1.1.23
   H2O + L-Histidinol + 2 Nicotinamide adenine dinucleotide → 3 H+ + L-Histidine + 2 Nicotinamide adenine dinucleotide - reduced  (cytosol)
   Genes: k141_20_29

6. Histidase r, EC 4.3.1.3
   L-Histidine → Ammonium + Urocanate  (cytosol)
   Genes: k141_49_15

7. Urocanase, EC 4.2.1.49
   H2O + Urocanate → 4-Imidazolone-5-propanoate  (cytosol)
   Genes: k141_49_14

8. 4 Imidazolone 5 propanoate propionase
   4-Imidazolone-5-propanoate + H2O → N-Formimino-L-glutamate  (cytosol)
   Genes: k141_49_16

9. N Formimino L glutamate formiminohydrolase
   H2O + N-Formimino-L-glutamate → Formamide + L-Glutamate  (cytosol)

10. Imidazolonepropionase, EC 3.5.2.7
   4-Imidazolone-5-propanoate + H2O → N-Formimidoyl-L-glutamate  (cytosol)
   Genes: k141_49_16

11. Formimidoyltransferase cyclodeaminase, EC 2.1.2.5, 4.3.1.4
   N-Formimidoyl-L-glutamate + 5,6,7,8-Tetrahydrofolate → 5-Formiminotetrahydrofolate + L-Glutamate  (cytosol)
   Genes: k141_49_13

12. Histidinol dehydrogenase, EC 1.1.1.23
   H2O + L-Histidinol + 2 Nicotinamide adenine dinucleotide → 3 H+ + L-Histidine + 2 Nicotinamide adenine dinucleotide - reduced  (cytosol)
   Genes: k141_20_29

13. Histidinol dehydrogenase step (Histidinal forming)
   L-Histidinol + Nicotinamide adenine dinucleotide ⇌ H+ + L-histidinal + Nicotinamide adenine dinucleotide - reduced  (cytosol)
   Genes: k141_20_29

14. Histidinol dehydrogenase (histidine forming)
   H2O + L-histidinal + Nicotinamide adenine dinucleotide → 2 H+ + L-Histidine + Nicotinamide adenine dinucleotide - reduced  (cytosol)
   Genes: k141_20_29

15. Phosphoribosylpyrophosphate synthetase, EC 2.7.6.1
   ATP + Alpha-D-Ribose 5-phosphate ⇌ AMP + H+ + 5-Phospho-alpha-D-ribose 1-diphosphate  (cytosol)
   Genes: k141_63_34

16. ATP phosphoribosyltransferase, EC 2.4.2.17
   ATP + 5-Phospho-alpha-D-ribose 1-diphosphate → Diphosphate + 1-(5-Phosphoribosyl)-ATP  (cytosol)
   Genes: k141_20_28

17. Phosphoribosyl-ATP pyrophosphatase, EC 3.6.1.31
   H2O + 1-(5-Phosphoribosyl)-ATP → H+ + Diphosphate + 1-(5-Phosphoribosyl)-AMP  (cytosol)
   Genes: k141_20_29 or k141_20_35 or k141_58_63

18. Phosphoribosyl-AMP cyclohydrolase, EC 3.5.4.19
   H2O + 1-(5-Phosphoribosyl)-AMP → 1-(5-Phosphoribosyl)-5-[(5-phosphoribosylamino)methylideneamino]imidazole-4-carboxamide  (cytosol)
   Genes: k141_20_29 or k141_20_35

19. 1-(5-phosphoribosyl)-5-[(5-phosphoribosylamino)methylideneamino)imidazole-4-carboxamide isomerase, EC 5.3.1.16
   1-(5-Phosphoribosyl)-5-[(5-phosphoribosylamino)methylideneamino]imidazole-4-carboxamide ⇌ 5-[(5-phospho-1-deoxyribulos-1-ylamino)methylideneamino]-1-(5-phosphoribosyl)imidazole-4-carboxamide  (cytosol)
   Genes: k141_20_33 or k141_20_34

20. Imidazole-glycerol-3-phosphate synthase, EC 2.4.2.-, 4.1.3.-
   L-Glutamine + 5-[(5-phospho-1-deoxyribulos-1-ylamino)methylideneamino]-1-(5-phosphoribosyl)imidazole-4-carboxamide → 5-Amino-1-(5-Phospho-D-ribosyl)imidazole-4-carboxamide + D-erythro-1-(Imidazol-4-yl)glycerol 3-phosphate + L-Glutamate + H+  (cytosol)
   Genes: k141_20_32 or k141_20_34 or (k141_20_32 and k141_20_34)

21. Imidazoleglycerol-phosphate dehydratase, EC 4.2.1.19
   D-erythro-1-(Imidazol-4-yl)glycerol 3-phosphate → H2O + 3-(Imidazol-4-yl)-2-oxopropyl phosphate  (cytosol)
   Genes: k141_20_31

Genes: k141_49_16, k141_20_28, k141_49_13, k141_20_29, k141_49_15, k141_20_31, k141_58_19, k141_20_30, k141_20_32, k141_20_34, k141_20_35, k141_58_63, k141_20_33, k141_63_34, k141_49_14